AGORA2 Enterococcus faecium UAA1025, a genome-scale metabolic model of Enterococcus faecium UAA1025: subsystems with one or two reactions

Benzoate degradation
1. 4-oxalocrotonate tautomerase (2HMCOXT), EC 5.3.2.6
   2-Hydroxymuconate <=> 4-Oxalocrotonate  (cytosol)
   Genes: U9Y_RS06420
2. 4-carboxymuconolactone decarboxylase (CMLDC), EC 4.1.1.44
   2-Carboxy-2,5-dihydro-5-oxofuran-2-acetate + H+ => 5-Oxo-4,5-dihydrofuran-2-acetate + CO2  (cytosol)
   Genes: U9Y_RS13845

Butanoate metabolism
1. acetolactate decarboxylase (ACLDC), EC 4.1.1.5
   (S)-2-Acetolactate + H+ => (R)-Acetoin + CO2  (cytosol)
   Genes: U9Y_RS13705
2. acetoin dehydrogenase complex (ACTNDH), EC 2.3.1.190
   (R)-Acetoin + CoA + NAD+ <=> Acetaldehyde + Acetyl-CoA + H+ + NADH  (cytosol)
   Genes: U9Y_RS19035 and unknown gene and U9Y_RS19030 and U9Y_RS19040

Fatty acid oxidation
1. Acetyl Coenzyme A Acp Transacylase (ACOATA), EC 2.3.1.38
   acyl carrier protein + Acetyl-CoA <=> Acetyl-ACP + CoA  (cytosol)
   Genes: U9Y_RS06510 and U9Y_RS06530
2. Malonyl Coenzyme A-Acp Transacylase (MCOATA), EC 2.3.1.85
   acyl carrier protein + Malonyl-CoA <=> CoA + Malonyl-[acyl-carrier protein]  (cytosol)
   Genes: U9Y_RS05565 or U9Y_RS06520

Phosphonate and phosphinate metabolism
1. 2 aminoethylphosphonate pyruvate transaminase (AEPPT), EC 2.6.1.37
   (2-Aminoethyl)phosphonate + Pyruvate => L-alanine + Phosphonoacetaldehyde  (cytosol)
   Genes: U9Y_RS14050

Ascorbate and aldarate metabolism
1. L-ascorbate 6-phosphate lactonase (ASCBPL), EC 3.1.1.-
   L-ascorbate-6-phosphate + H2O => 3-keto-L-gulonate-6-phosphate + H+  (cytosol)
   Genes: U9Y_RS17185

Biotin metabolism
1. biotin-carboxyl-carrier-protein:carbon-dioxide ligase (ADP-forming) (BTNCLi)
   Holocarboxylase (biotin covalent bound to Lys residue of apoC) + ATP + Bicarbonate => ADP + Carboxybiotin-carboxyl-carrier protein + H+ + phosphate  (cytosol)
   Genes: U9Y_RS06505 and unknown gene and U9Y_RS09315 and U9Y_RS06495

Heme synthesis
1. Coproporphyrinogen Oxidase (O2 Required) (CPPPGO), EC 1.3.3.3
   Coproporphyrinogen III + 2 H+ + O2 => 2 CO2 + 2 H2O + Protoporphyrinogen IX  (cytosol)
   Genes: U9Y_RS14195

Nucleotide sugar metabolism
1. Glucose-1-Phosphate Thymidylyltransferase (G1PTT), EC 2.7.7.24
   dTTP + D-Glucose 1-phosphate + H+ => dTDP-glucose(2-) + Diphosphate  (cytosol)
   Genes: U9Y_RS13425
2. DTDPglucose 4, 6-Dehydratase (TDPGDH), EC 4.2.1.46
   dTDP-glucose(2-) => dTDP-4-dehydro-6-deoxy-alpha-D-glucose(2-) + H2O  (cytosol)
   Genes: U9Y_RS13435

Urea cycle
1. L-Glutamate 5-Semialdehyde Dehydratase (Spontaneous) (G5SADs)
   L-Glutamate 5-semialdehyde => 1-Pyrroline-5-carboxylate + H2O + H+  (cytosol)
2. ornithine carbamoyltransferase (OCBT), EC 2.1.3.3
   Carbamoyl phosphate + Ornithine <=> L-citrulline + H+ + phosphate  (cytosol)
   Genes: 1158551.3.1269_21.peg

Heparan sulfate degradation
1. B-galactosidase (Lactulose) (GALASE_LACTL)
   H2O + Lactulose => D-Fructose + D-Galactose  (cytosol)
   Genes: 1158551.3.1363_13.peg or 1158551.3.1364_14.peg

Lipopolysaccharide biosynthesis
1. Glucosyltransferase IV, reversible (GLCTR4r), EC 2.4.1.-
   phosphate + Sucrose <=> D-Fructose + D-Glucose 1-phosphate  (cytosol)
   Genes: U9Y_RS19185
2. dTDP-4-dehydrorhamnose reductase, reversible (TDPDRRr), EC 1.1.1.133
   dTDP-4-dehydro-6-deoxy-L-mannose(2-) + H+ + NADPH <=> dTDP-L-rhamnose + NADP+  (cytosol)
   Genes: U9Y_RS13440

tRNA Charging
1. Glutamyl-tRNA synthetase (GLUTRS), EC 6.1.1.17
   ATP + L-glutamate + tRNA (Glu) => AMP + L-Glutamyl-tRNA(Glu) + Diphosphate  (cytosol)
   Genes: U9Y_RS09745

Miscellaneous
1. Carboxylic Acid Dissociation (H2CO3D), EC 4.2.1.1
   CO2 + H2O <=> H+ + Bicarbonate  (cytosol)

Histidine metabolism
1. histidinol-phosphatase (HISTP), EC 3.1.3.15
   H2O + L-Histidinol phosphate => L-Histidinol + phosphate  (cytosol)
   Genes: 1158551.3.1501_11.peg or 1158551.3.3003_11.peg or 1158551.3.307_11.peg

Selenoamino acid metabolism
1. Cystathionine Gamma-Lyase (HMR_7137), EC 4.4.1.1
   H2O + selenomethionine <=> 2-Oxobutanoate + Methaneselenol + Ammonium  (cytosol)
   Genes: 1158551.3.737.peg

Biosynthesis of siderophore group nonribosomal peptides
1. isochorismatase (ICHORT), EC 3.3.2.1
   H2O + Isochorismate => 2,3-Dihydro-2,3-dihydroxybenzoate + Pyruvate  (cytosol)
   Genes: U9Y_RS14820 or U9Y_RS11680

Others
1. Malonate decarboxylase (MALDC), EC 4.1.1.89
   Malonate + H+ => Acetate + CO2  (cytosol)
   Genes: U9Y_RS05575 and U9Y_RS05585 and unknown genes and U9Y_RS05570 and U9Y_RS05580
2. Peptide-methionine thioredoxin-disulfide S-oxidoreductase (TRDOXOX)
   H2O + Peptide-L-methionine + Oxidized thioredoxin <=> Peptide-L-methionine (R)-S-oxide + Reduced thioredoxin  (cytosol)
   Genes: U9Y_RS04815

Aminophosphonate metabolism
1. phosphonoacetaldehyde hydrolase (PACTH), EC 3.11.1.1
   H2O + Phosphonoacetaldehyde => Acetaldehyde + phosphate  (cytosol)
   Genes: U9Y_RS14040 or U9Y_RS14045

Oxidative phosphorylation
1. Inorganic Diphosphatase (PPA), EC 3.6.1.1
   H2O + Diphosphate => H+ + 2 phosphate  (cytosol)
   Genes: U9Y_RS16575

Lipoate metabolism
1. RE1944 (RE1944C), EC 2.3.1.65
   ATP + Lipoate <=> lipoyl-AMP(1-) + Diphosphate  (cytosol)
   Genes: U9Y_RS12785

Sulfur metabolism
1. Thioredoxin reductase (EC 1.8.1.9) (TRDRr)
   H+ + NADPH + Oxidized thioredoxin <=> NADP+ + Reduced thioredoxin  (cytosol)
   Genes: U9Y_RS17805 or U9Y_RS07320

Unassigned
1. ATP:(R)-Glycerate 3-Phosphotransferase Ec:2.7.1.31 (r0339)
   ATP + D-glycerate => 3-Phospho-D-glycerate + ADP + H+  (cytosol)
   Genes: U9Y_RS14560 or U9Y_RS12280 or U9Y_RS09390